One subsystem of Path2Models BMID000000142647, a genome-scale metabolic model of Synechocystis sp. PCC 6803 substr. PCC-P: 34 reactions and 59 genes.
The model assigns no subsystems; reactions are grouped by the KEGG pathway of their KEGG reaction, so a group may be only a fragment of its pathway. Arrows are two-way because the pipeline did not curate directions.

1. D-fructose-1,6-bisphosphate D-glyceraldehyde-3-phosphate-lyase (glycerone-phosphate-forming), EC 4.1.2.13
   D-fructofuranose 1,6-bisphosphate(4-) ⇌ D-glyceraldehyde 3-phosphate + glycerone phosphate  (intracellular)
   Genes: SYNPCCP_1828 or SYNPCCP_2217 or MetaCyc_GJOT_1852_MONOMER or MetaCyc_GJOT_2257_MONOMER

2. ATP:glycerone phosphotransferase, EC 2.7.1.29
   H(+) + ADP + glycerone phosphate ⇌ ATP + glycerone  (intracellular)

3. ATP:D-fructose-6-phosphate 1-phosphotransferase, EC 2.7.1.11
   H(+) + D-fructofuranose 1,6-bisphosphate(4-) + ADP ⇌ ATP + beta-D-fructofuranose 6-phosphate(2-)  (intracellular)
   Genes: SYNPCCP_0269 or SYNPCCP_2805 or SYNPCCP_1411 or SYNPCCP_1843 or MetaCyc_GJOT_272_MONOMER or MetaCyc_GJOT_2853_MONOMER

4. D-Fructose-1,6-bisphosphate 1-phosphohydrolase, EC 3.1.3.11
   H2O + D-fructofuranose 1,6-bisphosphate(4-) ⇌ beta-D-fructofuranose 6-phosphate(2-) + phosphate  (intracellular)
   Genes: SYNPCCP_1411 or SYNPCCP_1843 or SYNPCCP_0269 or SYNPCCP_2805 or MetaCyc_GJOT_1429_MONOMER or MetaCyc_GJOT_1867_MONOMER

5. acetyl-CoA:phosphate acetyltransferase, EC 2.3.1.8
   CoA + acetyl phosphate(2-) ⇌ acetyl-CoA(4-) + phosphate  (intracellular)
   Genes: SYNPCCP_1130 or MetaCyc_GJOT_1145_MONOMER

6. Acetate:CoA ligase (AMP-forming), EC 6.2.1.1
   diphosphate(3-) + AMP + acetyl-CoA(4-) ⇌ CoA + acetate + ATP  (intracellular)
   Genes: SYNPCCP_2534 or MetaCyc_GJOT_2581_MONOMER

7. ATP:acetate phosphotransferase, EC 2.7.2.1, 2.7.2.15
   acetyl phosphate(2-) + ADP ⇌ acetate + ATP  (intracellular)
   Genes: SYNPCCP_0613 or MetaCyc_GJOT_621_MONOMER

8. pyruvate:ferredoxin 2-oxidoreductase (CoA-acetylating), EC 1.2.7.-, 1.2.7.1
   H(+) + CO(2) + reduced ferredoxin + acetyl-CoA(4-) ⇌ CoA + oxidized ferredoxin + pyruvate  (intracellular)
   Genes: SYNPCCP_0179 or SYNPCCP_0870 or SYNPCCP_2019 or SYNPCCP_2041 or SYNPCCP_2809 or MetaCyc_GJOT_2857_MONOMER

9. ATP:pyruvate,water phosphotransferase, EC 2.7.9.2
   H2O + pyruvate + ATP ⇌ 2 H(+) + AMP + phosphoenolpyruvate + phosphate  (intracellular)
   Genes: SYNPCCP_2703 or SYNPCCP_0999 or SYNPCCP_2657 or MetaCyc_GJOT_2751_MONOMER

10. 2-phospho-D-glycerate hydro-lyase (phosphoenolpyruvate-forming), EC 4.2.1.11
   H2O + phosphoenolpyruvate ⇌ 2-phospho-D-glycerate  (intracellular)
   Genes: SYNPCCP_3041 or MetaCyc_GJOT_3100_MONOMER

11. 2-Phospho-D-glycerate 2,3-phosphomutase, EC 5.4.2.1, 5.4.2.4
   3-phospho-D-glycerate ⇌ 2-phospho-D-glycerate  (intracellular)
   Genes: SYNPCCP_0073 or SYNPCCP_0919 or SYNPCCP_2038 or SYNPCCP_2411 or MetaCyc_GJOT_72_MONOMER or MetaCyc_GJOT_2069_MONOMER

12. ATP:(R)-glycerate 2-phosphotransferase, EC 2.7.1.165, 2.7.1.31
   H(+) + 2-phospho-D-glycerate + ADP ⇌ D-glycerate + ATP  (intracellular)
   Genes: MetaCyc_GJOT_883_MONOMER

13. D-Glycerate:NAD+ 2-oxidoreductase, EC 1.1.1.26, 1.1.1.29, 1.1.1.79, 1.1.1.81
   H(+) + NADH(2-) + 3-hydroxypyruvate ⇌ D-glycerate + NAD(+)  (intracellular)
   Genes: MetaCyc_GJOT_1318_MONOMER

14. (S)-malate:NAD+ oxidoreductase, EC 1.1.1.299, 1.1.1.37, 1.1.1.38
   H(+) + NADH(2-) + oxaloacetate ⇌ NAD(+) + (S)-malate  (intracellular)
   Genes: SYNPCCP_2505 or MetaCyc_GJOT_2551_MONOMER

15. 3-Phospho-D-glycerate:NAD+ 2-oxidoreductase, EC 1.1.1.95
   H(+) + NADH(2-) + 3-phospho-hydroxypyruvate ⇌ 3-phospho-D-glycerate + NAD(+)  (intracellular)
   Genes: SYNPCCP_1301 or SYNPCCP_1483 or MetaCyc_GJOT_1318_MONOMER

16. S-(hydroxymethyl)glutathione dehydrogenase, EC 1.-.-.-, 1.1.1.284
   H(+) + NADH(2-) + S-formylglutathionate(1-) ⇌ S-(hydroxymethyl)glutathione(1-) + NAD(+)  (intracellular)
   Genes: SYNPCCP_0589

17. S-(hydroxymethyl)glutathione synthase, EC 4.4.1.22
   formaldehyde + glutathione ⇌ S-(hydroxymethyl)glutathione(1-)  (intracellular)

18. methanol:NAD+ oxidoreductase, EC 1.1.1.244
   H(+) + NADH(2-) + formaldehyde ⇌ methanol + NAD(+)  (intracellular)
   Genes: SYNPCCP_1398

19. Methanol:oxygen oxidereductase, EC 1.1.3.13
   hydrogen peroxide + formaldehyde ⇌ methanol + dioxygen  (intracellular)
   Genes: SYNPCCP_1398

20. methanol:ferricytochrome-c oxidoreductase, EC 1.1.2.7
   2 H(+) + 2 ferrocytochrome c + formaldehyde ⇌ methanol + 2 ferricytochrome c  (intracellular)
   Genes: SYNPCCP_1398

21. Formaldehyde:NAD+ oxidoreductase, EC 1.2.1.22, 1.2.1.24, 1.2.1.3, 1.2.1.32, 1.2.1.46, 1.5.1.12
   H2O + formaldehyde + NAD(+) ⇌ 2 H(+) + NADH(2-) + formate  (intracellular)
   Genes: MetaCyc_GJOT_596_MONOMER

22. S-Formylglutathione hydrolase, EC 3.1.2.12
   H2O + S-formylglutathionate(1-) ⇌ H(+) + formate + glutathione  (intracellular)
   Genes: SYNPCCP_0588

23. phosphate:oxaloacetate carboxy-lyase (adding phosphate;phosphoenolpyruvate-forming), EC 4.1.1.31
   H(+) + oxaloacetate + phosphate ⇌ CO(2) + H2O + phosphoenolpyruvate  (intracellular)
   Genes: SYNPCCP_1817

24. Hydrogen:Coenzyme F420 oxidoreductase, EC 1.12.98.1
   H(+) + reduced coenzyme F420 ⇌ H(+) + coenzyme gamma-F420-2(4-) + H2  (intracellular)
   Genes: SYNPCCP_2001

25. Coenzyme B:coenzyme M:methanophenazine oxidoreductase, EC 1.8.98.1
   methanophenazine + coenzyme M + Coenzyme B ⇌ CoM-S-S-CoB(4-) + dihydromethanophenazine  (intracellular)
   Genes: SYNPCCP_2455

26. (R)-2-phospho-3-sulfolactate phosphohydrolase, EC 3.1.3.71
   (2R)-2-O-phosphonato-3-sulfonatolactate(4-) + H2O ⇌ (R)-3-sulfolactate + phosphate  (intracellular)
   Genes: SYNPCCP_1331 or MetaCyc_GJOT_1348_MONOMER

27. (2S)-lactyl-2-diphospho-5'-guanosine:7,8-didemethyl-8-hydroxy-5-deazariboflavin lactylphosphotransferase, EC 2.7.8.28
   H(+) + GMP(3-) + F420-0(2-) ⇌ 7,8-didemethyl-8-hydroxy-5-deazariboflavin + L-lactyl-2-diphospho-5'-guanosine  (intracellular)

28. 4-hydroxyphenylpyruvate:5-amino-6-(D-ribitylamino)uracil 4-hydroxybenzyltransferase, EC 2.5.1.77
   3 H(+) + NH4(+) + 7,8-didemethyl-8-hydroxy-5-deazariboflavin + oxalate(2-) + 2 5'-deoxyadenosine + 2 L-methionine zwitterion ⇌ H(+) + 3-(4-hydroxyphenyl)pyruvate + 2 S-adenosyl-L-methionine + H2O + 5-amino-6-(D-ribitylamino)uracil  (intracellular)
   Genes: SYNPCCP_0250 or SYNPCCP_0642 or MetaCyc_GJOT_253_MONOMER or MetaCyc_GJOT_650_MONOMER

29. GTP:2-phospho-L-lactate guanylyltransferase, EC 2.7.7.68
   H(+) + (2S)-2-phospholactate + GTP ⇌ diphosphate(3-) + L-lactyl-2-diphospho-5'-guanosine  (intracellular)

30. O-phospho-L-serine phosphohydrolase, EC 3.1.3.2, 3.1.3.26, 3.1.3.3, 3.1.3.8
   H2O + O-phospho-L-serine ⇌ L-serine + phosphate  (intracellular)

31. 5,10-Methylenetetrahydrofolate:glycine hydroxymethyltransferase, EC 2.1.2.1
   (6R)-5,10-methylenetetrahydrofolate + H2O + glycine ⇌ L-serine + (6S)-5,6,7,8-tetrahydrofolate  (intracellular)
   Genes: SYNPCCP_0549 or SYNPCCP_2093 or MetaCyc_GJOT_555_MONOMER

32. 5,10-methylenetetrahydromethanopterin:glycine hydroxymethyltransferase, EC 2.1.2.-, 2.1.2.1
   H2O + glycine + 5,10-methylenetetrahydromethanopterin(3-) ⇌ L-serine + 5,6,7,8-tetrahydromethanopterin(3-)  (intracellular)
   Genes: SYNPCCP_0549

33. L-Serine:glyoxylate aminotransferase, EC 2.6.1.45
   L-serine + glyoxylate ⇌ glycine + 3-hydroxypyruvate  (intracellular)
   Genes: SYNPCCP_0549 or MetaCyc_GJOT_1823_MONOMER

34. 3-Phosphoserine:2-oxoglutarate aminotransferase, EC 2.6.1.52
   2-oxoglutarate + O-phospho-L-serine ⇌ 3-phospho-hydroxypyruvate + L-glutamate  (intracellular)
   Genes: MetaCyc_GJOT_1823_MONOMER

Genes: SYNPCCP_1828, SYNPCCP_2217, MetaCyc_GJOT_1852_MONOMER, MetaCyc_GJOT_2257_MONOMER, SYNPCCP_3041, MetaCyc_GJOT_3100_MONOMER, SYNPCCP_0073, SYNPCCP_0919, SYNPCCP_2038, SYNPCCP_2411, MetaCyc_GJOT_72_MONOMER, MetaCyc_GJOT_2069_MONOMER, SYNPCCP_0269, SYNPCCP_2805, SYNPCCP_1411, SYNPCCP_1843, MetaCyc_GJOT_272_MONOMER, MetaCyc_GJOT_2853_MONOMER, MetaCyc_GJOT_1429_MONOMER, MetaCyc_GJOT_1867_MONOMER, SYNPCCP_2534, MetaCyc_GJOT_2581_MONOMER, SYNPCCP_2505, MetaCyc_GJOT_2551_MONOMER, SYNPCCP_1301, SYNPCCP_1483, MetaCyc_GJOT_1318_MONOMER, SYNPCCP_0549, SYNPCCP_2093, MetaCyc_GJOT_555_MONOMER, SYNPCCP_1130, MetaCyc_GJOT_1145_MONOMER, SYNPCCP_0613, MetaCyc_GJOT_621_MONOMER, SYNPCCP_1817, SYNPCCP_2703, SYNPCCP_0999, SYNPCCP_2657, MetaCyc_GJOT_2751_MONOMER, SYNPCCP_0588, SYNPCCP_0589, SYNPCCP_2001, SYNPCCP_2455, SYNPCCP_1331, MetaCyc_GJOT_1348_MONOMER, SYNPCCP_0250, SYNPCCP_0642, MetaCyc_GJOT_253_MONOMER, MetaCyc_GJOT_650_MONOMER, SYNPCCP_1398, SYNPCCP_0179, SYNPCCP_0870, SYNPCCP_2019, SYNPCCP_2041, SYNPCCP_2809, MetaCyc_GJOT_2857_MONOMER, MetaCyc_GJOT_1823_MONOMER, MetaCyc_GJOT_596_MONOMER, MetaCyc_GJOT_883_MONOMER

Subsystem: Methane metabolism